One subsystem of ML_bin_5_pep (JianfengLiu1/Biohydrogen_GEMs_iMeta), a genome-scale metabolic model of an organism or community that the file does not name: 7 reactions and 7 genes.
The model file names no subsystems; reactions are grouped by the subsystem or pathway that their identifiers have in BiGG, VMH, KEGG or MetaCyc, so a group may be only a fragment of its pathway.

reaction | equation | compartment | EC | gene rule | PMID
Glycine hydroxymethyltransferase, reversible | L-Serine + 5,6,7,8-Tetrahydrofolate ⇌ Glycine + H2O + 5,10-Methylenetetrahydrofolate | cytosol | 2.1.2.1 | ML_bin_5_GM002108 | -
Glycine C-acetyltransferase | Acetyl-CoA + Glycine ⇌ L-2-Amino-3-oxobutanoate + CoA | cytosol | 2.3.1.29, 2.3.1.37 | ML_bin_5_GM001994 | -
Glycerate kinase | ATP + (R)-Glycerate → D-Glycerate 2-phosphate + ADP + H+ | cytosol | 2.7.1.165, 2.7.1.31 | ML_bin_5_GM000787 | -
Phosphoglycerate dehydrogenase | 3-Phospho-D-glycerate + NAD+ → 3-Phosphohydroxypyruvate + H+ + NADH | cytosol | 1.1.1.95 | ML_bin_5_GM000797 | -
Phosphoserine transaminase | 3-Phosphohydroxypyruvate + L-Glutamate → 2-Oxoglutarate + O-Phospho-L-serine | cytosol | 2.6.1.52 | ML_bin_5_GM002005 | -
L-serine deaminase | L-Serine → Ammonium + Pyruvate | cytosol | 4.3.1.15, 4.3.1.17, 4.3.1.19 | ML_bin_5_GM002068 | -
L-threonine dehydrogenase | NAD+ + L-Threonine → L-2-Amino-3-oxobutanoate + H+ + NADH | cytosol | 1.1.1.103 | ML_bin_5_GM001968 | -

Subsystem: Glycine and Serine Metabolism